AGORA2 Campylobacter jejuni subsp jejuni H22082: Pentose phosphate pathway
Organism: Campylobacter jejuni subsp jejuni H22082
8 reactions and 11 genes.

- FAD + D-gluconate -> 2-Dehydro-D-gluconate + FADH2 in the cytosol. gluconate 2-dehydrogenase (acceptor) (EC 1.1.99.3), encoded by CJJH22082_RS0100110.
- Sedoheptulose 1,7-bisphosphate <-> Dihydroxyacetone phosphate + D-Erythrose 4-phosphate in the cytosol. Sedoheptulose 1,7-bisphosphate D-glyceraldehyde-3-phosphate-lyase (EC 4.1.2.13), encoded by CJJH22082_RS0108355.
- Glyceraldehyde 3-phosphate + Sedoheptulose 7-phosphate <-> D-Erythrose 4-phosphate + D-Fructose 6-phosphate in the cytosol. Transaldolase (EC 2.2.1.2), encoded by 885274.3.151_41.peg.
- D-Erythrose 4-phosphate + D-xylulose 5-phosphate(2-) <-> D-Fructose 6-phosphate + Glyceraldehyde 3-phosphate in the cytosol. Transketolase (EC 2.2.1.1), encoded by 885274.3.1473_42.peg.
- H+ + Thiamine diphosphate + D-xylulose 5-phosphate(2-) <-> alpha,beta-Dihydroxyethyl-ThDP + Glyceraldehyde 3-phosphate in the cytosol. D-xylulose-5-phosphate:thiamin diphosphate glycolaldehydetransferase, encoded by WP_002858717.1.
- alpha-D-Ribose 5-phosphate + D-xylulose 5-phosphate(2-) <-> Glyceraldehyde 3-phosphate + Sedoheptulose 7-phosphate in the cytosol. Transketolase (EC 2.2.1.1), encoded by 885274.3.1473_42.peg.
- ATP + alpha-D-Ribose 5-phosphate <-> AMP + H+ + 5-Phospho-alpha-D-ribose 1-diphosphate in the cytosol. Phosphoribosylpyrophosphate Synthetase (EC 2.7.6.1), encoded by WP_002853293.1 or CJJH22082_RS0105420.
- D-ribulose 5-phosphate(2-) <-> D-xylulose 5-phosphate(2-) in the cytosol. Ribulose 5-Phosphate 3-Epimerase (EC 5.1.3.1), encoded by (WP_002858571.1 or CJJH22082_RS0104380) or (CJJH22082_RS0100905 or WP_002872112.1).